One subsystem of SRR9205796.asm1 (Gibbons-Lab/2021_microbiome_course_data), a genome-scale metabolic model of an organism or community that the file does not name: 95 reactions and 3 genes.
The model file names no subsystems; reactions are grouped by the subsystem or pathway that their identifiers have in BiGG, VMH, KEGG or MetaCyc, so a group may be only a fragment of its pathway.

- (R)-3-Hydroxyoctanoyl-[acyl-carrier protein] + CoA ⇌ Acyl carrier protein + (R)-Hydroxyoctanoyl-CoA in the cytosol. 3 Hydroxyacyl ACPCoA Transacylase, no gene assigned. MetaNetX MNXR94875.
- (R)-Hydroxyoctanoyl-CoA ⇌ H2O + Trans-Oct-2-enoyl-CoA in the cytosol. 3 hydroxyacyl Coa dehydratase   3R  3 hydroxyoctanoyl CoA, encoded by k141_22_9.
- (R)-Hydroxyoctanoyl-CoA + H2O → 3 hydroxyoctanoic acid + CoA + H+ in the cytosol. R hydroxy acyl CoA thioesterase  C80, no gene assigned.
- 3 hydroxyoctanoic acid + ATP + CoA → (R)-Hydroxyoctanoyl-CoA + AMP + Diphosphate in the cytosol. R 3 Hydroxyacid Acyl CoA Synthetase  C80, encoded by k141_122_23.
- 3-Oxooctanoyl-CoA + H+ + NADPH ⇌ (R)-Hydroxyoctanoyl-CoA + NADP+ in the cytosol. 3R  3 Hydroxyacyl CoANADP oxidoreductase (EC 1.1.1.36), encoded by k141_23_36. MetaNetX MNXR104024.
- ATP + (R)-3-Hydroxybutanoate + CoA → (R)-3-Hydroxybutyryl-CoA + AMP + Diphosphate in the cytosol. R 3 Hydroxyacid Acyl CoA Synthetase  C40, encoded by k141_122_23.
- 3-Oxodecanoyl-CoA + H+ + NADPH ⇌ (R)-Hydroxydecanoyl-CoA + NADP+ in the cytosol. 3R  3 Hydroxyacyl CoANADP oxidoreductase (EC 1.1.1.36), encoded by k141_23_36. MetaNetX MNXR104020.
- (R)-Hydroxydecanoyl-CoA ⇌ Trans-Dec-2-enoyl-CoA + H2O in the cytosol. 3 hydroxyacyl Coa dehydratase   3R  3 hydroxydecanoyl CoA, encoded by k141_22_9.
- (R)-Hydroxydecanoyl-CoA + H2O → 3 hydroxydecanoic acid + CoA + H+ in the cytosol. R hydroxy acyl CoA thioesterase  C100, no gene assigned.
- 3 hydroxydecanoic acid + ATP + CoA → (R)-Hydroxydecanoyl-CoA + AMP + Diphosphate in the cytosol. R 3 Hydroxyacid Acyl CoA Synthetase  C100, encoded by k141_122_23.
- 3 oxo 4Z decenoyl CoA + H+ + NADPH ⇌ 3 Hydroxy 4Z decenoyl CoA + NADP+ in the cytosol. 3R  3 Hydroxyacyl CoANADP oxidoreductase, encoded by k141_23_36.
- 3 Hydroxy 4Z decenoyl CoA ⇌ 2 trans 4 cis decadienoyl CoA + H2O in the cytosol. 3 hydroxyacyl Coa dehydratase   R  3 hydroxy  4Z  decenyl CoA, encoded by k141_22_9.
- 3 Hydroxy 4Z decenoyl CoA + H2O → 3 Hydroxy 4Z decenic acid + CoA + H+ in the cytosol. R hydroxy phenyl acyl CoA thioesterase  C101, no gene assigned.
- 3 Hydroxy 4Z decenic acid + ATP + CoA → 3 Hydroxy 4Z decenoyl CoA + AMP + Diphosphate in the cytosol. R 3 Hydroxyacid Acyl CoA Synthetase  C101, encoded by k141_122_23.
- 3-Oxododecanoyl-CoA + H+ + NADPH ⇌ (R)-3-Hydroxydodecanoyl-CoA + NADP+ in the cytosol. R  Hydroxyacyl CoANADP oxidoreductase, encoded by k141_23_36. Rhea 45848, 45849; MetaNetX MNXR104021.
- (R)-3-Hydroxydodecanoyl-CoA ⇌ Trans-Dodec-2-enoyl-CoA + H2O in the cytosol. 3 hydroxyacyl Coa dehydratase   3R  3 hydroxydodecanoyl CoA, encoded by k141_22_9.
- (R)-3-Hydroxydodecanoyl-CoA + H2O → 3 Hydroxydodecanoic acid + CoA + H+ in the cytosol. R hydroxy acyl CoA thioesterase  C120, no gene assigned.
- 3 Hydroxydodecanoic acid + ATP + CoA → (R)-3-Hydroxydodecanoyl-CoA + AMP + Diphosphate in the cytosol. R 3 Hydroxyacid Acyl CoA Synthetase  C120, encoded by k141_122_23.
- 3 oxo 5Z dodedecenyl CoA + H+ + NADPH ⇌ (R)-Hydroxydodecanoyl-5-en-CoA + NADP+ in the cytosol. R  Hydroxyacyl CoANADP oxidoreductase, encoded by k141_23_36.
- (R)-Hydroxydodecanoyl-5-en-CoA ⇌ Trans cis dodedeca 2 5 dienoyl CoA + H2O in the cytosol. 3 hydroxyacyl Coa dehydratase   3R  3 hydroxy  5Z  dodedecenyl CoA, encoded by k141_22_9.
- (R)-Hydroxydodecanoyl-5-en-CoA + H2O → 3 Hydroxydodecanoic 5 en acid + CoA + H+ in the cytosol. R hydroxy acyl CoA thioesterase  C121, no gene assigned.
- 3 Hydroxydodecanoic 5 en acid + ATP + CoA → (R)-Hydroxydodecanoyl-5-en-CoA + AMP + Diphosphate in the cytosol. R 3 Hydroxyacid Acyl CoA Synthetase  C121, encoded by k141_122_23.
- 3 oxo 6Z dodedecenyl CoA + H+ + NADPH ⇌ 3 hydroxy 6Z dodedecenyl CoA + NADP+ in the cytosol. R  Hydroxyacyl CoANADP oxidoreductase, encoded by k141_23_36.
- 3 hydroxy 6Z dodedecenyl CoA ⇌ Trans cis dodedec 2 6 dienoyl CoA + H2O in the cytosol. 3 hydroxyacyl Coa dehydratase   R  3 hydroxy  6Z  dodedecenyl CoA, encoded by k141_22_9.
- 3 hydroxy 6Z dodedecenyl CoA + H2O → 3 Hydroxydodecanoic 6 en acid + CoA + H+ in the cytosol. R hydroxy acyl CoA thioesterase  C121d6, no gene assigned.
- 3 Hydroxydodecanoic 6 en acid + ATP + CoA → 3 hydroxy 6Z dodedecenyl CoA + AMP + Diphosphate in the cytosol. R 3 Hydroxyacid Acyl CoA Synthetase  C121d6, encoded by k141_122_23.
- 3-Oxotetradecanoyl-CoA + H+ + NADPH ⇌ (R)-3-hydroxytetradecanoyl-coa + NADP+ in the cytosol. 3R  3 Hydroxyacyl CoANADP oxidoreductase (EC 1.1.1.36), encoded by k141_23_36. MetaNetX MNXR104022.
- (R)-3-hydroxytetradecanoyl-coa ⇌ H2O + Trans-Tetradec-2-enoyl-CoA in the cytosol. 3 hydroxyacyl Coa dehydratase   3R  3 hydroxytetradecanoyl CoA, encoded by k141_22_9.
- (R)-3-hydroxytetradecanoyl-coa + H2O → 3 Hydroxytetradecanoic acid + CoA + H+ in the cytosol. R hydroxy acyl CoA thioesterase  C140, no gene assigned.
- 3 Hydroxytetradecanoic acid + ATP + CoA → (R)-3-hydroxytetradecanoyl-coa + AMP + Diphosphate in the cytosol. R 3 Hydroxyacid Acyl CoA Synthetase  C140, encoded by k141_122_23.
- 3 oxo 5Z tetradecenyl CoA + H+ + NADPH ⇌ 3 hydroxy 5Z tetradecenyl CoA + NADP+ in the cytosol. R  Hydroxyacyl CoANADP oxidoreductase, encoded by k141_23_36.
- 3 hydroxy 5Z tetradecenyl CoA ⇌ H2O + Trans cis tetradeca 2 5 dienoyl CoA in the cytosol. 3 hydroxyacyl Coa dehydratase   3R  3 hydroxy  5Z  tetradecenyl CoA, encoded by k141_22_9.
- 3 hydroxy 5Z tetradecenyl CoA + H2O → 3 hydroxy 5Z tetradecenic acid + CoA + H+ in the cytosol. R hydroxy acyl CoA thioesterase  C141, no gene assigned.
- 3 hydroxy 5Z tetradecenic acid + ATP + CoA → 3 hydroxy 5Z tetradecenyl CoA + AMP + Diphosphate in the cytosol. R 3 Hydroxyacid Acyl CoA Synthetase  C141, encoded by k141_122_23.
- 3 oxo 7Z tetradecenyl CoA + H+ + NADPH ⇌ (R)-3-hydroxy-cis-myristol-7-eoyl-CoA + NADP+ in the cytosol. R  Hydroxyacyl CoANADP oxidoreductase, encoded by k141_23_36.
- (R)-3-hydroxy-cis-myristol-7-eoyl-CoA ⇌ H2O + Trans cis tetradeca 2 7 dienoyl CoA in the cytosol. 3 hydroxyacyl Coa dehydratase   3R  3 hydroxy  7Z  tetradecenyl CoA, encoded by k141_22_9.
- (R)-3-hydroxy-cis-myristol-7-eoyl-CoA + H2O → 3 hydroxy cis myristol 7 en + CoA + H+ in the cytosol. R hydroxy acyl CoA thioesterase  C141, no gene assigned.
- 3 hydroxy cis myristol 7 en + ATP + CoA → (R)-3-hydroxy-cis-myristol-7-eoyl-CoA + AMP + Diphosphate in the cytosol. R 3 Hydroxyacid Acyl CoA Synthetase  C141, encoded by k141_122_23.
- 3 oxo 5Z 8Z tetradec dienyl CoA + H+ + NADPH ⇌ 3 hydroxy 5Z 8Z tetradecedienyl CoA + NADP+ in the cytosol. R  Hydroxyacyl CoANADP oxidoreductase, encoded by k141_23_36.
- 3 hydroxy 5Z 8Z tetradecedienyl CoA ⇌ H2O + Trans cis cis tetradec 2 5 8 trienoyl CoA in the cytosol. 3 hydroxyacyl Coa dehydratase   3R  3 hydroxy 5Z 8Z  tetradecedienyl CoA, encoded by k141_22_9.
- 3 hydroxy 5Z 8Z tetradecedienyl CoA + H2O → 3 hydroxy 5Z 8Z tetradecedienic acid + CoA + H+ in the cytosol. R hydroxy acyl CoA thioesterase  C142, no gene assigned.
- 3 hydroxy 5Z 8Z tetradecedienic acid + ATP + CoA → 3 hydroxy 5Z 8Z tetradecedienyl CoA + AMP + Diphosphate in the cytosol. R 3 Hydroxyacid Acyl CoA Synthetase  C142, encoded by k141_122_23.
- 3-Oxohexanoyl-CoA + H+ + NADPH ⇌ (R)-Hydroxyhexanoyl-CoA + NADP+ in the cytosol. 3R  3 Hydroxyacyl CoANADP oxidoreductase (EC 1.1.1.36), encoded by k141_23_36. MetaNetX MNXR104023.
- (R)-Hydroxyhexanoyl-CoA ⇌ H2O + Trans-Hex-2-enoyl-CoA in the cytosol. 3 hydroxyacyl Coa dehydratase   3R  3 hydroxyhexanoyl CoA, encoded by k141_22_9.
- (R)-Hydroxyhexanoyl-CoA + H2O → 3 hydroxyhexanoic acid + CoA + H+ in the cytosol. R hydroxy acyl CoA thioesterase  C60, no gene assigned.
- 3 hydroxyhexanoic acid + ATP + CoA → (R)-Hydroxyhexanoyl-CoA + AMP + Diphosphate in the cytosol. R 3 Hydroxyacid Acyl CoA Synthetase  C60, encoded by k141_122_23.
- 3 oxoheptanoyl CoA + H+ + NADPH ⇌ 3 Hydroxyheptanoyl CoA + NADP+ in the cytosol. 3R  3 Hydroxyacyl CoANADP oxidoreductase, encoded by k141_23_36.
- 3 Hydroxyheptanoyl CoA ⇌ H2O + Hep 2 enoyl CoA in the cytosol. 3 hydroxyacyl Coa dehydratase   3R  3 hydroxyheptanoyl CoA, encoded by k141_22_9.
- 3 Hydroxyheptanoyl CoA + H2O → 3 hydroxyheptanoic acid + CoA + H+ in the cytosol. R hydroxy acyl CoA thioesterase  C70, no gene assigned.
- 3 hydroxyheptanoic acid + ATP + CoA → 3 Hydroxyheptanoyl CoA + AMP + Diphosphate in the cytosol. R 3 Hydroxyacid Acyl CoA Synthetase  C70, encoded by k141_122_23.
- 3 Oxononanoyl CoA + H+ + NADPH ⇌ 3 Hydroxynonanoyl CoA + NADP+ in the cytosol. 3R  3 Hydroxyacyl CoANADP oxidoreductase, encoded by k141_23_36.
- 3 Hydroxynonanoyl CoA ⇌ H2O + Nona 2 enoyl CoA in the cytosol. 3 hydroxyacyl Coa dehydratase   3R  3 hydroxynonanoyl CoA, encoded by k141_22_9.
- 3 Hydroxynonanoyl CoA + H2O → 3 hydroxynonanoic acid + CoA + H+ in the cytosol. R hydroxy acyl CoA thioesterase  C90, no gene assigned.
- 3 hydroxynonanoic acid + ATP + CoA → 3 Hydroxynonanoyl CoA + AMP + Diphosphate in the cytosol. R 3 Hydroxyacid Acyl CoA Synthetase  C90, encoded by k141_122_23.
- 3 Oxophenyldecanoyl CoA + H+ + NADPH ⇌ 3 Hydroxyphenyldecanoyl CoA + NADP+ in the cytosol. R  Hydroxyacyl CoANADP oxidoreductase, encoded by k141_23_36.
- 3 Hydroxyphenyldecanoyl CoA ⇌ H2O + Phenyl deca 2 enoyl CoA in the cytosol. 3 hydroxyacyl Coa dehydratase   3R  3 hydroxyphenyldecanoyl CoA, encoded by k141_22_9.
- 3 Hydroxyphenyldecanoyl CoA + H2O → 3 Hydroxy 10 phenyldecanoic acid + CoA + H+ in the cytosol. R hydroxy phenyl acyl CoA thioesterase  Phenyl C100, no gene assigned.
- 3 Hydroxy 10 phenyldecanoic acid + ATP + CoA → 3 Hydroxyphenyldecanoyl CoA + AMP + Diphosphate in the cytosol. R 3 Hydroxyacid Acyl CoA Synthetase  Phenyl C100, encoded by k141_122_23.
- 3 Oxophenylbutanoyl CoA + H+ + NADPH ⇌ 3 Hydroxyphenylbutanoyl CoA + NADP+ in the cytosol. R  Hydroxyacyl CoANADP oxidoreductase, encoded by k141_23_36.
- 3 Hydroxyphenylbutanoyl CoA ⇌ H2O + 4 Phenyl but 2 enoyl CoA in the cytosol. 3 hydroxyacyl Coa dehydratase   3R  3 hydroxyphenylbutanoyl CoA, encoded by k141_22_9.
- 3 Hydroxyphenylbutanoyl CoA + H2O → 3 Hydroxyphenylbutanoic acid + CoA + H+ in the cytosol. R hydroxy phenyl acyl CoA thioesterase  Phenyl C40, no gene assigned.
- 3 Hydroxyphenylbutanoic acid + ATP + CoA → 3 Hydroxyphenylbutanoyl CoA + AMP + Diphosphate in the cytosol. R 3 Hydroxyacid Acyl CoA Synthetase  Phenyl C40, encoded by k141_122_23.
- 3 Oxophenylpentanoyl CoA + H+ + NADPH ⇌ 3 Hydroxyphenylpentanoyl CoA + NADP+ in the cytosol. R  Hydroxyacyl CoANADP oxidoreductase, encoded by k141_23_36.
- 3 Hydroxyphenylpentanoyl CoA ⇌ H2O + Phenyl pent 2 enoyl CoA in the cytosol. 3 hydroxyacyl Coa dehydratase   3R  3 hydroxyphenylpentanoyl CoA, encoded by k141_22_9.
- 3 Hydroxyphenylpentanoyl CoA + H2O → 3 Hydroxy 5 phenylpentanoic acic + CoA + H+ in the cytosol. R hydroxy phenyl acyl CoA thioesterase  Phenyl C50, no gene assigned.
- 3 Hydroxy 5 phenylpentanoic acic + ATP + CoA → 3 Hydroxyphenylpentanoyl CoA + AMP + Diphosphate in the cytosol. R 3 Hydroxyacid Acyl CoA Synthetase  Phenyl C50, encoded by k141_122_23.
- 3 Oxophenylhexanoyl CoA + H+ + NADPH ⇌ 3 Hydroxyphenylhexanoyl CoA + NADP+ in the cytosol. R  Hydroxyacyl CoANADP oxidoreductase, encoded by k141_23_36.
- 3 Hydroxyphenylhexanoyl CoA ⇌ H2O + Phenyl hexa 2 enoyl CoA in the cytosol. 3 hydroxyacyl Coa dehydratase   3R  3 hydroxyphenylhexanoyl CoA, encoded by k141_22_9.
- 3 Hydroxyphenylhexanoyl CoA + H2O → 3 Hydroxy 6 phenylhexanoic acid + CoA + H+ in the cytosol. R hydroxy phenyl acyl CoA thioesterase  Phenyl C60, no gene assigned.
- 3 Hydroxy 6 phenylhexanoic acid + ATP + CoA → 3 Hydroxyphenylhexanoyl CoA + AMP + Diphosphate in the cytosol. R 3 Hydroxyacid Acyl CoA Synthetase  Phenyl C60, encoded by k141_122_23.
- 3 Oxophenylheptanoyl CoA + H+ + NADPH ⇌ 3 Hydroxyphenylheptanoyl CoA + NADP+ in the cytosol. R  Hydroxyacyl CoANADP oxidoreductase, encoded by k141_23_36.
- 3 Hydroxyphenylheptanoyl CoA ⇌ H2O + Phenyl hepta 2 enoyl CoA in the cytosol. 3 hydroxyacyl Coa dehydratase   3R  3 hydroxyphenylheptanoyl CoA, encoded by k141_22_9.
- 3 Hydroxyphenylheptanoyl CoA + H2O → 3 Hydroxy 7 phenylheptanoic acid + CoA + H+ in the cytosol. R hydroxy phenyl acyl CoA thioesterase  Phenyl C70, no gene assigned.
- 3 Hydroxy 7 phenylheptanoic acid + ATP + CoA → 3 Hydroxyphenylheptanoyl CoA + AMP + Diphosphate in the cytosol. R 3 Hydroxyacid Acyl CoA Synthetase  Phenyl C70, encoded by k141_122_23.
- 3 Oxophenyloctanoyl CoA + H+ + NADPH ⇌ 3 Hydroxyphenyloctanoyl CoA + NADP+ in the cytosol. R  Hydroxyacyl CoANADP oxidoreductase, encoded by k141_23_36.
- 3 Hydroxyphenyloctanoyl CoA ⇌ H2O + Phenyl octa 2 enoyl CoA in the cytosol. 3 hydroxyacyl Coa dehydratase   3R  3 hydroxyphenyloctanoyl CoA, encoded by k141_22_9.
- 3 Hydroxyphenyloctanoyl CoA + H2O → 3 Hydroxy 8 phenyloctanoic acid + CoA + H+ in the cytosol. R hydroxy phenyl acyl CoA thioesterase  Phenyl C80, no gene assigned.
- 3 Hydroxy 8 phenyloctanoic acid + ATP + CoA → 3 Hydroxyphenyloctanoyl CoA + AMP + Diphosphate in the cytosol. R 3 Hydroxyacid Acyl CoA Synthetase  Phenyl C80, encoded by k141_122_23.
- 3 Oxophenylnonanoyl CoA + H+ + NADPH ⇌ 3 Hydroxyphenylnonanoyl CoA + NADP+ in the cytosol. R  Hydroxyacyl CoANADP oxidoreductase, encoded by k141_23_36.
- 3 Hydroxyphenylnonanoyl CoA ⇌ H2O + Phenyl nona 2 enoyl CoA in the cytosol. 3 hydroxyacyl Coa dehydratase   3R  3 hydroxyphenylnonanoyl CoA, encoded by k141_22_9.
- 3 Hydroxyphenylnonanoyl CoA + H2O → 3 Hydroxy 9 phenylnonanoic acid + CoA + H+ in the cytosol. R hydroxy phenyl acyl CoA thioesterase  Phenyl C90, no gene assigned.
- 3 Hydroxy 9 phenylnonanoic acid + ATP + CoA → 3 Hydroxyphenylnonanoyl CoA + AMP + Diphosphate in the cytosol. R 3 Hydroxyacid Acyl CoA Synthetase  Phenyl C90, encoded by k141_122_23.
- 3 Oxo 6 acetylthiohexanoyl CoA + H+ + NADPH ⇌ 3 Hydroxy 6 acetylthiohexanoyl CoA + NADP+ in the cytosol. R  Hydroxyacyl CoANADP oxidoreductase, encoded by k141_23_36.
- 3 Hydroxy 6 acetylthiohexanoyl CoA ⇌ 6 acetylthiohex 2 enoyl CoA + H2O in the cytosol. 3 hydroxyacyl Coa dehydratase   3R  3 hydroxy 6 acetylthiohexanoyl CoA, encoded by k141_22_9.
- 3 Hydroxy 6 acetylthiohexanoyl CoA + H2O → 3 Hydroxy 6acetylthiohexanoic acid + CoA + H+ in the cytosol. R hydroxy acetylthio acyl CoA thioesterase  Acetylthio C60, no gene assigned.
- 3 Hydroxy 6acetylthiohexanoic acid + ATP + CoA → 3 Hydroxy 6 acetylthiohexanoyl CoA + AMP + Diphosphate in the cytosol. R 3 Hydroxyacid Acyl CoA Synthetase  Acetylthio C60, encoded by k141_122_23.
- 3 Hydroxyhexadecanoic acid + ATP + CoA → 3 Hydroxyhexadecanoyl CoA + AMP + Diphosphate in the cytosol. R 3 Hydroxyacid Acyl CoA Synthetase  C160, encoded by k141_122_23.
- 3 Hydroxyhexadecanoyl CoA ⇌ H2O + Trans-Hexadec-2-enoyl-CoA in the cytosol. 3 hydroxyacyl Coa dehydratase   3R  3 hydroxyhexadecanoyl CoA, encoded by k141_22_9.
- 3 Hydroxyhexadecanoyl CoA + H2O → 3 Hydroxyhexadecanoic acid + CoA + H+ in the cytosol. R hydroxy acyl CoA thioesterase  C160, no gene assigned.
- 3 Hydroxypentanoic acid + ATP + CoA → 3 Hydroxpypentoyl CoA + AMP + Diphosphate in the cytosol. R 3 Hydroxyacid Acyl CoA Synthetase  C50, encoded by k141_122_23.
- 3 Hydroxpypentoyl CoA ⇌ H2O + Pent-2-enoyl-CoA in the cytosol. 3 hydroxyacyl Coa dehydratase   3R  3 hydroxypentanoyl CoA, encoded by k141_22_9.
- 3 Hydroxpypentoyl CoA + H2O → 3 Hydroxypentanoic acid + CoA + H+ in the cytosol. R hydroxy acyl CoA thioesterase  C50, no gene assigned.
- 3 Hydroxy 4 acetylthiobutanoic acid + ATP + CoA → 3 Hydroxy 4 acetylthiobutanyl CoA + AMP + Diphosphate in the cytosol. R 3 Hydroxyacid Acyl CoA Synthetase  Acetylthio C40, encoded by k141_122_23.
- 3 Hydroxy 4 acetylthiobutanyl CoA ⇌ 4 acetylthiobut 2 enoyl CoA + H2O in the cytosol. 3 hydroxyacyl Coa dehydratase   3R  3 hydroxy 4 acetylthiobutanoyl CoA, encoded by k141_22_9.
- 3 Hydroxy 4 acetylthiobutanyl CoA + H2O → 3 Hydroxy 4 acetylthiobutanoic acid + CoA + H+ in the cytosol. R hydroxy acetylthio acyl CoA thioesterase  Acetylthio C40, no gene assigned.

Subsystem: PHAs Metabolism